One subsystem of ecModel_batch (SysBioChalmers/EnzymeConstrained_humanModels), a genome-scale metabolic model of Homo sapiens: 499 reactions and 121 genes (part 1 of 2).

1. (No1)
   ATP [mitochondria] + H2O [mitochondria] + 6.6934e-07 prot_Q9BY32 [extracellular] -> AMP [mitochondria] + H+ [mitochondria] + PPi [mitochondria]
   Genes: ITPA

2. (arm)
   ADP + H2O -> pmet_HMR_3999  (extracellular)
   Genes: ENTPD1 or ENTPD3 or ENTPD8

3. (No1)
   3.5935e-06 prot_P49961 + pmet_HMR_3999 -> AMP + H+ + Pi  (extracellular)
   Genes: ENTPD1

4. (No2)
   3.5935e-06 prot_O75355 + pmet_HMR_3999 -> AMP + H+ + Pi  (extracellular)
   Genes: ENTPD3

5. (No3)
   3.5935e-06 prot_Q5MY95 + pmet_HMR_3999 -> AMP + H+ + Pi  (extracellular)
   Genes: ENTPD8

6. (No1)
   ATP [cytosol] + thymidine [cytosol] + 9.8503e-07 prot_P04183 [extracellular] -> ADP [cytosol] + dTMP [cytosol] + H+ [cytosol]
   Genes: TK1

7. (arm)
   H2O + UTP -> pmet_HMR_4061  (extracellular)
   Genes: ENTPD1 or ENTPD3 or ENTPD8

8. (No1)
   2.6864e-06 prot_P49961 + pmet_HMR_4061 -> H+ + Pi + UDP  (extracellular)
   Genes: ENTPD1

9. (No2)
   2.6864e-06 prot_O75355 + pmet_HMR_4061 -> H+ + Pi + UDP  (extracellular)
   Genes: ENTPD3

10. (No3)
   2.6864e-06 prot_Q5MY95 + pmet_HMR_4061 -> H+ + Pi + UDP  (extracellular)
   Genes: ENTPD8

11. (arm)
   adenosine + ATP -> pmet_HMR_4083  (mitochondria)
   Genes: ADK or DCK

12. (No1)
   0.00055556 prot_P55263 [extracellular] + pmet_HMR_4083 [mitochondria] -> ADP [mitochondria] + AMP [mitochondria] + H+ [mitochondria]
   Genes: ADK

13. (No2)
   0.00069444 prot_P27707 [extracellular] + pmet_HMR_4083 [mitochondria] -> ADP [mitochondria] + AMP [mitochondria] + H+ [mitochondria]
   Genes: DCK

14. (arm)
   GTP + H2O -> pmet_HMR_4136  (extracellular)
   Genes: ENTPD2 or DNM2 or DNM1L or EEF1A2 or DNM1 or ENTPD1 or EFL1 or EEF1A1 or GFM2 or EEF2 or ENTPD3 or GFM1 or CANT1 or TUFM or ENTPD5 or ENTPD8 or ENTPD4 or ENTPD6 or DNM3

15. (No1)
   0.03655 prot_Q9Y5L3 + pmet_HMR_4136 -> GDP + H+ + Pi  (extracellular)
   Genes: ENTPD2

16. (No2)
   pmet_HMR_4136 + 0.00015873 prot_P50570 -> GDP + H+ + Pi  (extracellular)
   Genes: DNM2

17. (No3)
   pmet_HMR_4136 + 0.00015873 prot_O00429 -> GDP + H+ + Pi  (extracellular)
   Genes: DNM1L

18. (No4)
   pmet_HMR_4136 + 0.00015873 prot_Q05639 -> GDP + H+ + Pi  (extracellular)
   Genes: EEF1A2

19. (No5)
   pmet_HMR_4136 + 0.00015873 prot_Q05193 -> GDP + H+ + Pi  (extracellular)
   Genes: DNM1

20. (No6)
   3.4336e-06 prot_P49961 + pmet_HMR_4136 -> GDP + H+ + Pi  (extracellular)
   Genes: ENTPD1

21. (No7)
   pmet_HMR_4136 + 0.00015873 prot_Q7Z2Z2 -> GDP + H+ + Pi  (extracellular)
   Genes: EFL1

22. (No8)
   pmet_HMR_4136 + 0.00015873 prot_P68104 -> GDP + H+ + Pi  (extracellular)
   Genes: EEF1A1

23. (No9)
   pmet_HMR_4136 + 0.00015873 prot_Q969S9 -> GDP + H+ + Pi  (extracellular)
   Genes: GFM2

24. (No10)
   pmet_HMR_4136 + 0.00015873 prot_P13639 -> GDP + H+ + Pi  (extracellular)
   Genes: EEF2

25. (No11)
   3.4336e-06 prot_O75355 + pmet_HMR_4136 -> GDP + H+ + Pi  (extracellular)
   Genes: ENTPD3

26. (No12)
   pmet_HMR_4136 + 0.00015873 prot_Q96RP9 -> GDP + H+ + Pi  (extracellular)
   Genes: GFM1

27. (No13)
   1.1671e-06 prot_Q8WVQ1 + pmet_HMR_4136 -> GDP + H+ + Pi  (extracellular)
   Genes: CANT1

28. (No14)
   pmet_HMR_4136 + 0.00015873 prot_P49411 -> GDP + H+ + Pi  (extracellular)
   Genes: TUFM

29. (No15)
   7.2527e-08 prot_O75356 + pmet_HMR_4136 -> GDP + H+ + Pi  (extracellular)
   Genes: ENTPD5

30. (No16)
   3.4336e-06 prot_Q5MY95 + pmet_HMR_4136 -> GDP + H+ + Pi  (extracellular)
   Genes: ENTPD8

31. (No17)
   1.1671e-06 prot_Q9Y227 + pmet_HMR_4136 -> GDP + H+ + Pi  (extracellular)
   Genes: ENTPD4

32. (No18)
   1.1671e-06 prot_O75354 + pmet_HMR_4136 -> GDP + H+ + Pi  (extracellular)
   Genes: ENTPD6

33. (No19)
   pmet_HMR_4136 + 0.00015873 prot_Q9UQ16 -> GDP + H+ + Pi  (extracellular)
   Genes: DNM3

34. (arm)
   ATP + cytidine -> pmet_HMR_4180  (cytosol)
   Genes: UCK1 or UCK2 or UCKL1

35. (No1)
   8.6806e-05 prot_Q9HA47 [extracellular] + pmet_HMR_4180 [cytosol] -> ADP [cytosol] + CMP [cytosol] + H+ [cytosol]
   Genes: UCK1

36. (No2)
   8.6806e-05 prot_Q9BZX2 [extracellular] + pmet_HMR_4180 [cytosol] -> ADP [cytosol] + CMP [cytosol] + H+ [cytosol]
   Genes: UCK2

37. (No3)
   8.6806e-05 prot_Q9NWZ5 [extracellular] + pmet_HMR_4180 [cytosol] -> ADP [cytosol] + CMP [cytosol] + H+ [cytosol]
   Genes: UCKL1

38. (arm)
   ATP + H+ + sulfate -> pmet_HMR_4185  (cytosol)
   Genes: PAPSS1 or PAPSS2

39. (No1)
   pmet_HMR_4185 [cytosol] + 6.3131e-05 prot_O43252 [extracellular] -> adenylyl sulfate [cytosol] + PPi [cytosol]
   Genes: PAPSS1

40. (arm)
   adenylyl sulfate + ATP -> pmet_HMR_4186  (cytosol)
   Genes: PAPSS1 or PAPSS2

41. (No1)
   6.3131e-05 prot_O43252 [extracellular] + pmet_HMR_4186 [cytosol] -> ADP [cytosol] + PAPS [cytosol]
   Genes: PAPSS1

42. (No2)
   6.3131e-05 prot_O95340 [extracellular] + pmet_HMR_4186 [cytosol] -> ADP [cytosol] + PAPS [cytosol]
   Genes: PAPSS2

43. (No2)
   pmet_HMR_4185 [cytosol] + 6.3131e-05 prot_O95340 [extracellular] -> adenylyl sulfate [cytosol] + PPi [cytosol]
   Genes: PAPSS2

44. (arm)
   H2O + IDP -> pmet_HMR_4342  (extracellular)
   Genes: ENTPD2 or ENTPD1 or ENTPD3 or CANT1 or ENTPD5 or ENTPD8 or ENTPD4 or ENTPD6

45. (No1)
   0.017361 prot_Q9Y5L3 + pmet_HMR_4342 -> H+ + IMP + Pi  (extracellular)
   Genes: ENTPD2

46. (No2)
   3.4766e-06 prot_P49961 + pmet_HMR_4342 -> H+ + IMP + Pi  (extracellular)
   Genes: ENTPD1

47. (No3)
   3.4766e-06 prot_O75355 + pmet_HMR_4342 -> H+ + IMP + Pi  (extracellular)
   Genes: ENTPD3

48. (No4)
   1.1671e-06 prot_Q8WVQ1 + pmet_HMR_4342 -> H+ + IMP + Pi  (extracellular)
   Genes: CANT1

49. (No5)
   7.2527e-08 prot_O75356 + pmet_HMR_4342 -> H+ + IMP + Pi  (extracellular)
   Genes: ENTPD5

50. (No6)
   3.4766e-06 prot_Q5MY95 + pmet_HMR_4342 -> H+ + IMP + Pi  (extracellular)
   Genes: ENTPD8

51. (No7)
   1.1671e-06 prot_Q9Y227 + pmet_HMR_4342 -> H+ + IMP + Pi  (extracellular)
   Genes: ENTPD4

52. (No8)
   1.1671e-06 prot_O75354 + pmet_HMR_4342 -> H+ + IMP + Pi  (extracellular)
   Genes: ENTPD6

53. (No1)
   ATP [mitochondria] + thymidine [mitochondria] + 9.8503e-07 prot_O00142 [extracellular] -> ADP [mitochondria] + dTMP [mitochondria] + H+ [mitochondria]
   Genes: TK2

54. (No1)
   ATP [mitochondria] + deoxyguanosine [mitochondria] + 9.2593e-05 prot_Q16854 [extracellular] -> ADP [mitochondria] + dGMP [mitochondria] + H+ [mitochondria]
   Genes: DGUOK

55. (No1)
   ATP [cytosol] + deoxyadenosine [cytosol] + 1.5432e-06 prot_P00813 [extracellular] -> ADP [cytosol] + dAMP [cytosol] + H+ [cytosol]
   Genes: ADA

56. (reversible) (No1)
   dAMP [cytosol] + dATP [cytosol] + 3.1584e-07 prot_Q9Y6K8 [extracellular] -> 2 dADP [cytosol]
   Genes: AK5

57. (No1)
   2 dADP [cytosol] + 3.1584e-07 prot_Q9Y6K8 [extracellular] -> dAMP [cytosol] + dATP [cytosol]
   Genes: AK5

58. (arm)
   0.3 dATP + 0.2 dCTP + 0.2 dGTP + 0.3 dTTP -> pmet_HMR_7160  (cytosol)
   Genes: REV3L or POLA2 or POLQ or POLD1 or POLB or POLD3 or POLE2 or POLI or POLA1 or POLD2 or RFC5 or TENT4A or POLE4 or POLK or POLM or POLN or MYBBP1A or POLG or POLE3 or POLL or POLH or POLD4 or POLE or POLG2

59. (No1)
   pmet_HMR_7160 [cytosol] + 0.0067751 prot_O60673 [extracellular] -> DNA [cytosol] + PPi [cytosol]
   Genes: REV3L

60. (arm)
   DNA + H2O -> pmet_HMR_7163  (cytosol)
   Genes: RAD1 or ENSG00000164053 or RAD9A or TREX2

61. (No1)
   pmet_HMR_7163 [cytosol] + 0.0010643 prot_O60671 [extracellular] -> 0.3 dAMP [cytosol] + 0.2 dCMP [cytosol] + 0.2 dGMP [cytosol] + 0.3 dTMP [cytosol]
   Genes: RAD1

62. (No1)
   dCMP [cytosol] + H2O [cytosol] + 2.8935e-07 prot_P32321 [extracellular] -> dUMP [cytosol] + NH3 [cytosol]
   Genes: DCTD

63. (reversible) (No1)
   ATP [cytosol] + dUMP [cytosol] + 5.787e-05 prot_P23919 [extracellular] -> ADP [cytosol] + dUDP [cytosol]
   Genes: DTYMK

64. (No1)
   dUDP [cytosol] + H2O [cytosol] + 4.2735e-06 prot_P33316 [extracellular] -> dUMP [cytosol] + H+ [cytosol] + Pi [cytosol]
   Genes: DUT

65. (No1)
   ADP [cytosol] + dUDP [cytosol] + 5.787e-05 prot_P23919 [extracellular] -> ATP [cytosol] + dUMP [cytosol]
   Genes: DTYMK

66. (reversible) (No1)
   dCMP [cytosol] + dGTP [cytosol] + 3.8052e-06 prot_P30085 [extracellular] -> dCDP [cytosol] + dGDP [cytosol]
   Genes: CMPK1

67. (No1)
   dCDP [cytosol] + H2O [cytosol] + 2.9869e-05 prot_Q9H773 [extracellular] -> dCMP [cytosol] + H+ [cytosol] + Pi [cytosol]
   Genes: DCTPP1

68. (reversible) (No1)
   dCMP [cytosol] + dCTP [cytosol] + 3.8052e-06 prot_P30085 [extracellular] -> 2 dCDP [cytosol]
   Genes: CMPK1

69. (No1)
   dCDP [cytosol] + UDP [cytosol] + 1.4775e-06 prot_P30085 [extracellular] -> dCTP [cytosol] + UMP [cytosol]
   Genes: CMPK1

70. (reversible) (No1)
   dCTP [cytosol] + UMP [cytosol] + 1.4775e-06 prot_P30085 [extracellular] -> dCDP [cytosol] + UDP [cytosol]
   Genes: CMPK1

71. (No1)
   dCDP [cytosol] + dGDP [cytosol] + 1.4775e-06 prot_P30085 [extracellular] -> dCMP [cytosol] + dGTP [cytosol]
   Genes: CMPK1

72. (reversible) (No1)
   dATP [cytosol] + dCMP [cytosol] + 3.8052e-06 prot_P30085 [extracellular] -> dADP [cytosol] + dCDP [cytosol]
   Genes: CMPK1

73. (No1)
   dADP [cytosol] + UDP [cytosol] + 1.4775e-06 prot_P30085 [extracellular] -> dATP [cytosol] + UMP [cytosol]
   Genes: CMPK1

74. (reversible) (No1)
   dATP [cytosol] + UMP [cytosol] + 1.4775e-06 prot_P30085 [extracellular] -> dADP [cytosol] + UDP [cytosol]
   Genes: CMPK1

75. (No1)
   dADP [cytosol] + dCDP [cytosol] + 1.4775e-06 prot_P30085 [extracellular] -> dATP [cytosol] + dCMP [cytosol]
   Genes: CMPK1

76. (reversible) (No1)
   CMP [cytosol] + dATP [cytosol] + 2.1368e-06 prot_P30085 [extracellular] -> CDP [cytosol] + dADP [cytosol]
   Genes: CMPK1

77. (No1)
   CDP [cytosol] + GDP [cytosol] + 7.3099e-06 prot_P30085 [extracellular] -> CMP [cytosol] + GTP [cytosol]
   Genes: CMPK1

78. (No1)
   ADP [cytosol] + CDP [cytosol] + 1.4775e-06 prot_P30085 [extracellular] -> ATP [cytosol] + CMP [cytosol]
   Genes: CMPK1

79. (No1)
   0.18 ADP [cytosol] + 0.3 CDP [cytosol] + 0.34 GDP [cytosol] + 0.18 UDP [cytosol] + 3.7037e-06 prot_Q8TCS8 [extracellular] -> Pi [cytosol] + RNA [cytosol]
   Genes: PNPT1

80. (arm)
   H2O + RNA -> pmet_HMR_7164  (cytosol)
   Genes: RAD1 or ENSG00000164053 or RAD9A or TREX2

81. (No1)
   0.0010643 prot_O60671 [extracellular] + pmet_HMR_7164 [cytosol] -> 0.18 AMP [cytosol] + 0.3 CMP [cytosol] + 0.34 GMP [cytosol] + 0.18 UMP [cytosol]
   Genes: RAD1

82. (reversible) (No1)
   CTP [cytosol] + UMP [cytosol] + 1.4775e-06 prot_P30085 [extracellular] -> CDP [cytosol] + UDP [cytosol]
   Genes: CMPK1

83. (No1)
   CDP [cytosol] + UDP [cytosol] + 1.4775e-06 prot_P30085 [extracellular] -> CTP [cytosol] + UMP [cytosol]
   Genes: CMPK1

84. (reversible) (No1)
   CTP [cytosol] + dCMP [cytosol] + 3.8052e-06 prot_P30085 [extracellular] -> CDP [cytosol] + dCDP [cytosol]
   Genes: CMPK1

85. (No1)
   CDP [cytosol] + dGDP [cytosol] + 1.4775e-06 prot_P30085 [extracellular] -> CMP [cytosol] + dGTP [cytosol]
   Genes: CMPK1

86. (reversible) (No1)
   dGTP [cytosol] + UMP [cytosol] + 1.4775e-06 prot_P30085 [extracellular] -> dGDP [cytosol] + UDP [cytosol]
   Genes: CMPK1

87. (No1)
   dGDP [cytosol] + UDP [cytosol] + 1.4775e-06 prot_P30085 [extracellular] -> dGTP [cytosol] + UMP [cytosol]
   Genes: CMPK1

88. (reversible) (No1)
   CMP [cytosol] + dGTP [cytosol] + 2.1368e-06 prot_P30085 [extracellular] -> CDP [cytosol] + dGDP [cytosol]
   Genes: CMPK1

89. (No1)
   CDP [cytosol] + dCDP [cytosol] + 1.4775e-06 prot_P30085 [extracellular] -> CTP [cytosol] + dCMP [cytosol]
   Genes: CMPK1

90. (reversible) (No1)
   CMP [cytosol] + CTP [cytosol] + 2.1368e-06 prot_P30085 [extracellular] -> 2 CDP [cytosol]
   Genes: CMPK1

91. (No1)
   2 CDP [cytosol] + 1.4775e-06 prot_P30085 [extracellular] -> CMP [cytosol] + CTP [cytosol]
   Genes: CMPK1

92. (No1)
   CDP [cytosol] + UDP [cytosol] + 1.4775e-06 prot_P30085 [extracellular] -> CMP [cytosol] + UTP [cytosol]
   Genes: CMPK1

93. (reversible) (No1)
   UMP [cytosol] + UTP [cytosol] + 1.4775e-06 prot_P30085 [extracellular] -> 2 UDP [cytosol]
   Genes: CMPK1

94. (reversible) (No1)
   dCMP [cytosol] + UTP [cytosol] + 3.8052e-06 prot_P30085 [extracellular] -> dCDP [cytosol] + UDP [cytosol]
   Genes: CMPK1

95. (No1)
   2 dCDP [cytosol] + 1.4775e-06 prot_P30085 [extracellular] -> dCMP [cytosol] + dCTP [cytosol]
   Genes: CMPK1

96. (reversible) (No1)
   dCMP [cytosol] + GTP [cytosol] + 5.623e-06 prot_Q9Y6K8 [extracellular] -> dCDP [cytosol] + GDP [cytosol]
   Genes: AK5

97. (No1)
   dCDP [cytosol] + UDP [cytosol] + 1.4775e-06 prot_P30085 [extracellular] -> dCMP [cytosol] + UTP [cytosol]
   Genes: CMPK1

98. (reversible) (No1)
   CMP [cytosol] + UTP [cytosol] + 2.1368e-06 prot_P30085 [extracellular] -> CDP [cytosol] + UDP [cytosol]
   Genes: CMPK1

99. (No1)
   CDP [cytosol] + dADP [cytosol] + 1.4775e-06 prot_P30085 [extracellular] -> CMP [cytosol] + dATP [cytosol]
   Genes: CMPK1

100. (No1)
   CDP [cytosol] + dCDP [cytosol] + 1.4775e-06 prot_P30085 [extracellular] -> CMP [cytosol] + dCTP [cytosol]
   Genes: CMPK1

101. (reversible) (No1)
   CMP [cytosol] + dCTP [cytosol] + 2.1368e-06 prot_P30085 [extracellular] -> CDP [cytosol] + dCDP [cytosol]
   Genes: CMPK1

102. (No1)
   dCDP [cytosol] + GDP [cytosol] + 7.3099e-06 prot_Q9Y6K8 [extracellular] -> dCMP [cytosol] + GTP [cytosol]
   Genes: AK5

103. (reversible) (No1)
   GTP [cytosol] + UMP [cytosol] + 1.4775e-06 prot_P30085 [extracellular] -> GDP [cytosol] + UDP [cytosol]
   Genes: CMPK1

104. (No2)
   0.0010643 prot_Q8WXE1 [extracellular] + pmet_HMR_7164 [cytosol] -> 0.18 AMP [cytosol] + 0.3 CMP [cytosol] + 0.34 GMP [cytosol] + 0.18 UMP [cytosol]
   Genes: ENSG00000164053

105. (No3)
   0.0010643 prot_Q99638 [extracellular] + pmet_HMR_7164 [cytosol] -> 0.18 AMP [cytosol] + 0.3 CMP [cytosol] + 0.34 GMP [cytosol] + 0.18 UMP [cytosol]
   Genes: RAD9A

106. (No4)
   0.0010643 prot_Q9BQ50 [extracellular] + pmet_HMR_7164 [cytosol] -> 0.18 AMP [cytosol] + 0.3 CMP [cytosol] + 0.34 GMP [cytosol] + 0.18 UMP [cytosol]
   Genes: TREX2

107. (No2)
   pmet_HMR_7163 [cytosol] + 0.0010643 prot_Q8WXE1 [extracellular] -> 0.3 dAMP [cytosol] + 0.2 dCMP [cytosol] + 0.2 dGMP [cytosol] + 0.3 dTMP [cytosol]
   Genes: ENSG00000164053

108. (No3)
   pmet_HMR_7163 [cytosol] + 0.0010643 prot_Q99638 [extracellular] -> 0.3 dAMP [cytosol] + 0.2 dCMP [cytosol] + 0.2 dGMP [cytosol] + 0.3 dTMP [cytosol]
   Genes: RAD9A

109. (No4)
   pmet_HMR_7163 [cytosol] + 0.0010643 prot_Q9BQ50 [extracellular] -> 0.3 dAMP [cytosol] + 0.2 dCMP [cytosol] + 0.2 dGMP [cytosol] + 0.3 dTMP [cytosol]
   Genes: TREX2

110. (No2)
   pmet_HMR_7160 [cytosol] + 0.0067751 prot_Q14181 [extracellular] -> DNA [cytosol] + PPi [cytosol]
   Genes: POLA2

111. (No3)
   pmet_HMR_7160 [cytosol] + 0.0067751 prot_O75417 [extracellular] -> DNA [cytosol] + PPi [cytosol]
   Genes: POLQ

112. (No4)
   pmet_HMR_7160 [cytosol] + 0.0067751 prot_P28340 [extracellular] -> DNA [cytosol] + PPi [cytosol]
   Genes: POLD1

113. (No5)
   pmet_HMR_7160 [cytosol] + 0.0067751 prot_P06746 [extracellular] -> DNA [cytosol] + PPi [cytosol]
   Genes: POLB

114. (No6)
   pmet_HMR_7160 [cytosol] + 0.0067751 prot_Q15054 [extracellular] -> DNA [cytosol] + PPi [cytosol]
   Genes: POLD3

115. (No7)
   pmet_HMR_7160 [cytosol] + 0.0067751 prot_P56282 [extracellular] -> DNA [cytosol] + PPi [cytosol]
   Genes: POLE2

116. (No8)
   pmet_HMR_7160 [cytosol] + 0.0067751 prot_Q9UNA4 [extracellular] -> DNA [cytosol] + PPi [cytosol]
   Genes: POLI

117. (No9)
   pmet_HMR_7160 [cytosol] + 0.0067751 prot_P09884 [extracellular] -> DNA [cytosol] + PPi [cytosol]
   Genes: POLA1

118. (No10)
   pmet_HMR_7160 [cytosol] + 0.0067751 prot_P49005 [extracellular] -> DNA [cytosol] + PPi [cytosol]
   Genes: POLD2

119. (No11)
   pmet_HMR_7160 [cytosol] + 0.0067751 prot_P40937 [extracellular] -> DNA [cytosol] + PPi [cytosol]
   Genes: RFC5

120. (No12)
   pmet_HMR_7160 [cytosol] + 0.0015432 prot_Q5XG87 [extracellular] -> DNA [cytosol] + PPi [cytosol]
   Genes: TENT4A

121. (No13)
   pmet_HMR_7160 [cytosol] + 0.0067751 prot_Q9NR33 [extracellular] -> DNA [cytosol] + PPi [cytosol]
   Genes: POLE4

122. (No14)
   pmet_HMR_7160 [cytosol] + 0.0067751 prot_Q9UBT6 [extracellular] -> DNA [cytosol] + PPi [cytosol]
   Genes: POLK

123. (No15)
   pmet_HMR_7160 [cytosol] + 0.0067751 prot_Q9NP87 [extracellular] -> DNA [cytosol] + PPi [cytosol]
   Genes: POLM

124. (No16)
   pmet_HMR_7160 [cytosol] + 0.0067751 prot_Q7Z5Q5 [extracellular] -> DNA [cytosol] + PPi [cytosol]
   Genes: POLN

125. (No17)
   pmet_HMR_7160 [cytosol] + 0.0067751 prot_Q9BQG0 [extracellular] -> DNA [cytosol] + PPi [cytosol]
   Genes: MYBBP1A

126. (No18)
   pmet_HMR_7160 [cytosol] + 0.0067751 prot_P54098 [extracellular] -> DNA [cytosol] + PPi [cytosol]
   Genes: POLG

127. (No19)
   pmet_HMR_7160 [cytosol] + 0.0067751 prot_Q9NRF9 [extracellular] -> DNA [cytosol] + PPi [cytosol]
   Genes: POLE3

128. (No20)
   pmet_HMR_7160 [cytosol] + 0.0067751 prot_Q9UGP5 [extracellular] -> DNA [cytosol] + PPi [cytosol]
   Genes: POLL

129. (No21)
   pmet_HMR_7160 [cytosol] + 0.0067751 prot_Q9Y253 [extracellular] -> DNA [cytosol] + PPi [cytosol]
   Genes: POLH

130. (No22)
   pmet_HMR_7160 [cytosol] + 0.0067751 prot_Q9HCU8 [extracellular] -> DNA [cytosol] + PPi [cytosol]
   Genes: POLD4

131. (No23)
   pmet_HMR_7160 [cytosol] + 0.0067751 prot_Q07864 [extracellular] -> DNA [cytosol] + PPi [cytosol]
   Genes: POLE

132. (No24)
   pmet_HMR_7160 [cytosol] + 0.0067751 prot_Q9UHN1 [extracellular] -> DNA [cytosol] + PPi [cytosol]
   Genes: POLG2

133. (No1)
   10-formyl-THF [cytosol] + GAR [cytosol] + 3.7037e-05 prot_P22102 [extracellular] -> H+ [cytosol] + N-formyl-GAR [cytosol] + THF [cytosol]
   Genes: GART

134. (arm)
   AMP + H2O -> pmet_HMR_7713  (lysosome)
   Genes: NT5C2 or NT5C1A or NT5C3A or NT5C or NT5E or NT5C3B or NT5C1B or NT5M

135. (No1)
   9.6117e-07 prot_P49902 [extracellular] + pmet_HMR_7713 [lysosome] -> adenosine [lysosome] + Pi [lysosome]
   Genes: NT5C2

136. (No2)
   9.6117e-07 prot_Q9BXI3 [extracellular] + pmet_HMR_7713 [lysosome] -> adenosine [lysosome] + Pi [lysosome]
   Genes: NT5C1A

137. (No3)
   9.6117e-07 prot_Q9H0P0 [extracellular] + pmet_HMR_7713 [lysosome] -> adenosine [lysosome] + Pi [lysosome]
   Genes: NT5C3A

138. (No4)
   5.5556e-06 prot_Q8TCD5 [extracellular] + pmet_HMR_7713 [lysosome] -> adenosine [lysosome] + Pi [lysosome]
   Genes: NT5C

139. (No5)
   9.6117e-07 prot_P21589 [extracellular] + pmet_HMR_7713 [lysosome] -> adenosine [lysosome] + Pi [lysosome]
   Genes: NT5E

140. (No6)
   9.6117e-07 prot_Q969T7 [extracellular] + pmet_HMR_7713 [lysosome] -> adenosine [lysosome] + Pi [lysosome]
   Genes: NT5C3B

141. (No7)
   9.6117e-07 prot_Q96P26 [extracellular] + pmet_HMR_7713 [lysosome] -> adenosine [lysosome] + Pi [lysosome]
   Genes: NT5C1B

142. (No8)
   5.5556e-06 prot_Q9NPB1 [extracellular] + pmet_HMR_7713 [lysosome] -> adenosine [lysosome] + Pi [lysosome]
   Genes: NT5M

143. (arm)
   H2O + UMP -> pmet_HMR_7716  (lysosome)
   Genes: NT5C2 or NT5C1A or NT5C3A or NT5C or NT5E or NT5C3B or NT5C1B or NT5M

144. (No1)
   9.6117e-07 prot_P49902 [extracellular] + pmet_HMR_7716 [lysosome] -> Pi [lysosome] + uridine [lysosome]
   Genes: NT5C2

145. (No2)
   9.6117e-07 prot_Q9BXI3 [extracellular] + pmet_HMR_7716 [lysosome] -> Pi [lysosome] + uridine [lysosome]
   Genes: NT5C1A

146. (No3)
   9.6117e-07 prot_Q9H0P0 [extracellular] + pmet_HMR_7716 [lysosome] -> Pi [lysosome] + uridine [lysosome]
   Genes: NT5C3A

147. (No4)
   2.8607e-07 prot_Q8TCD5 [extracellular] + pmet_HMR_7716 [lysosome] -> Pi [lysosome] + uridine [lysosome]
   Genes: NT5C

148. (No5)
   9.6117e-07 prot_P21589 [extracellular] + pmet_HMR_7716 [lysosome] -> Pi [lysosome] + uridine [lysosome]
   Genes: NT5E

149. (No6)
   9.6117e-07 prot_Q969T7 [extracellular] + pmet_HMR_7716 [lysosome] -> Pi [lysosome] + uridine [lysosome]
   Genes: NT5C3B

150. (No7)
   9.6117e-07 prot_Q96P26 [extracellular] + pmet_HMR_7716 [lysosome] -> Pi [lysosome] + uridine [lysosome]
   Genes: NT5C1B

151. (No8)
   2.8607e-07 prot_Q9NPB1 [extracellular] + pmet_HMR_7716 [lysosome] -> Pi [lysosome] + uridine [lysosome]
   Genes: NT5M

152. (arm)
   CMP + H2O -> pmet_HMR_7721  (lysosome)
   Genes: NT5C2 or NT5C1A or NT5C3A or NT5C or NT5E or NT5C3B or NT5C1B or NT5M

153. (No1)
   9.6117e-07 prot_P49902 [extracellular] + pmet_HMR_7721 [lysosome] -> cytidine [lysosome] + Pi [lysosome]
   Genes: NT5C2

154. (No2)
   9.6117e-07 prot_Q9BXI3 [extracellular] + pmet_HMR_7721 [lysosome] -> cytidine [lysosome] + Pi [lysosome]
   Genes: NT5C1A

155. (No3)
   9.6117e-07 prot_Q9H0P0 [extracellular] + pmet_HMR_7721 [lysosome] -> cytidine [lysosome] + Pi [lysosome]
   Genes: NT5C3A

156. (No4)
   2.8607e-07 prot_Q8TCD5 [extracellular] + pmet_HMR_7721 [lysosome] -> cytidine [lysosome] + Pi [lysosome]
   Genes: NT5C

157. (No5)
   9.6117e-07 prot_P21589 [extracellular] + pmet_HMR_7721 [lysosome] -> cytidine [lysosome] + Pi [lysosome]
   Genes: NT5E

158. (No6)
   9.6117e-07 prot_Q969T7 [extracellular] + pmet_HMR_7721 [lysosome] -> cytidine [lysosome] + Pi [lysosome]
   Genes: NT5C3B

159. (No7)
   9.6117e-07 prot_Q96P26 [extracellular] + pmet_HMR_7721 [lysosome] -> cytidine [lysosome] + Pi [lysosome]
   Genes: NT5C1B

160. (No8)
   2.8607e-07 prot_Q9NPB1 [extracellular] + pmet_HMR_7721 [lysosome] -> cytidine [lysosome] + Pi [lysosome]
   Genes: NT5M

161. (arm)
   dTMP + H2O -> pmet_HMR_7725  (lysosome)
   Genes: NT5C2 or NT5C1A or NT5C3A or NT5C or NT5E or NT5C3B or NT5C1B or NT5M

162. (No1)
   9.6117e-07 prot_P49902 [extracellular] + pmet_HMR_7725 [lysosome] -> Pi [lysosome] + thymidine [lysosome]
   Genes: NT5C2

163. (No2)
   9.6117e-07 prot_Q9BXI3 [extracellular] + pmet_HMR_7725 [lysosome] -> Pi [lysosome] + thymidine [lysosome]
   Genes: NT5C1A

164. (No3)
   9.6117e-07 prot_Q9H0P0 [extracellular] + pmet_HMR_7725 [lysosome] -> Pi [lysosome] + thymidine [lysosome]
   Genes: NT5C3A

165. (No4)
   4.5687e-05 prot_Q8TCD5 [extracellular] + pmet_HMR_7725 [lysosome] -> Pi [lysosome] + thymidine [lysosome]
   Genes: NT5C

166. (No5)
   9.6117e-07 prot_P21589 [extracellular] + pmet_HMR_7725 [lysosome] -> Pi [lysosome] + thymidine [lysosome]
   Genes: NT5E

167. (No6)
   9.6117e-07 prot_Q969T7 [extracellular] + pmet_HMR_7725 [lysosome] -> Pi [lysosome] + thymidine [lysosome]
   Genes: NT5C3B

168. (No7)
   9.6117e-07 prot_Q96P26 [extracellular] + pmet_HMR_7725 [lysosome] -> Pi [lysosome] + thymidine [lysosome]
   Genes: NT5C1B

169. (No8)
   4.5687e-05 prot_Q9NPB1 [extracellular] + pmet_HMR_7725 [lysosome] -> Pi [lysosome] + thymidine [lysosome]
   Genes: NT5M

170. (arm)
   GMP + H2O -> pmet_HMR_7728  (lysosome)
   Genes: NT5C2 or NT5C1A or NT5C3A or NT5C or NT5E or NT5C3B or NT5C1B or NT5M

171. (No1)
   9.6117e-07 prot_P49902 [extracellular] + pmet_HMR_7728 [lysosome] -> guanosine [lysosome] + Pi [lysosome]
   Genes: NT5C2

172. (No2)
   9.6117e-07 prot_Q9BXI3 [extracellular] + pmet_HMR_7728 [lysosome] -> guanosine [lysosome] + Pi [lysosome]
   Genes: NT5C1A

173. (No3)
   9.6117e-07 prot_Q9H0P0 [extracellular] + pmet_HMR_7728 [lysosome] -> guanosine [lysosome] + Pi [lysosome]
   Genes: NT5C3A

174. (No4)
   2.8607e-07 prot_Q8TCD5 [extracellular] + pmet_HMR_7728 [lysosome] -> guanosine [lysosome] + Pi [lysosome]
   Genes: NT5C

175. (No5)
   9.6117e-07 prot_P21589 [extracellular] + pmet_HMR_7728 [lysosome] -> guanosine [lysosome] + Pi [lysosome]
   Genes: NT5E

176. (No6)
   9.6117e-07 prot_Q969T7 [extracellular] + pmet_HMR_7728 [lysosome] -> guanosine [lysosome] + Pi [lysosome]
   Genes: NT5C3B

177. (No7)
   9.6117e-07 prot_Q96P26 [extracellular] + pmet_HMR_7728 [lysosome] -> guanosine [lysosome] + Pi [lysosome]
   Genes: NT5C1B

178. (No8)
   2.8607e-07 prot_Q9NPB1 [extracellular] + pmet_HMR_7728 [lysosome] -> guanosine [lysosome] + Pi [lysosome]
   Genes: NT5M

179. (No1)
   ADP [cytosol] + GDP [cytosol] + 3.5476e-07 prot_Q9Y6K8 [extracellular] -> AMP [cytosol] + GTP [cytosol]
   Genes: AK5

180. (No1)
   ADP [mitochondria] + GDP [mitochondria] + 2.3742e-06 prot_Q9UIJ7 [extracellular] -> AMP [mitochondria] + GTP [mitochondria]
   Genes: AK3

181. (No1)
   2 UDP [cytosol] + 1.4775e-06 prot_P30085 [extracellular] -> UMP [cytosol] + UTP [cytosol]
   Genes: CMPK1

182. (No1)
   2 UDP [nucleus] + 1.4775e-06 prot_P30085 [extracellular] -> UMP [nucleus] + UTP [nucleus]
   Genes: CMPK1

183. (reversible) (No1)
   CTP [nucleus] + UMP [nucleus] + 1.4775e-06 prot_P30085 [extracellular] -> CDP [nucleus] + UDP [nucleus]
   Genes: CMPK1

184. (No1)
   CDP [nucleus] + UDP [nucleus] + 1.4775e-06 prot_P30085 [extracellular] -> CTP [nucleus] + UMP [nucleus]
   Genes: CMPK1

185. (arm)
   ADP + CTP -> pmet_HMR_7885  (nucleus)
   Genes: NME1-NME2 or NME1 or NME2

186. (No1)
   1.213e-06 prot_P15531 [extracellular] + pmet_HMR_7885 [nucleus] -> ATP [nucleus] + CDP [nucleus]
   Genes: NME1

187. (No1)
   CDP [nucleus] + dGDP [nucleus] + 1.4775e-06 prot_P30085 [extracellular] -> CMP [nucleus] + dGTP [nucleus]
   Genes: CMPK1

188. (arm)
   ADP + dGTP -> pmet_HMR_7888  (nucleus)
   Genes: NME1-NME2 or NME1 or NME2

189. (No1)
   1.9841e-07 prot_P15531 [extracellular] + pmet_HMR_7888 [nucleus] -> ATP [nucleus] + dGDP [nucleus]
   Genes: NME1

190. (No1)
   dGDP [nucleus] + UDP [nucleus] + 1.4775e-06 prot_P30085 [extracellular] -> dGTP [nucleus] + UMP [nucleus]
   Genes: CMPK1

191. (reversible) (No1)
   dGTP [nucleus] + UMP [nucleus] + 1.4775e-06 prot_P30085 [extracellular] -> dGDP [nucleus] + UDP [nucleus]
   Genes: CMPK1

192. (No1)
   dCDP [nucleus] + dGDP [nucleus] + 1.4775e-06 prot_P30085 [extracellular] -> dCMP [nucleus] + dGTP [nucleus]
   Genes: CMPK1

193. (No1)
   ADP [nucleus] + dCMP [nucleus] + H+ [nucleus] + 8.5208e-05 prot_P27707 [extracellular] -> ATP [nucleus] + deoxycytidine [nucleus]
   Genes: DCK

194. (No1)
   deoxycytidine [nucleus] + H2O [nucleus] + 2.8935e-07 prot_Q9GZX7 [extracellular] -> deoxyuridine [nucleus] + NH3 [nucleus]
   Genes: AICDA

195. (reversible) (No1)
   ATP [nucleus] + deoxycytidine [nucleus] + 0.00069444 prot_P27707 [extracellular] -> ADP [nucleus] + dCMP [nucleus] + H+ [nucleus]
   Genes: DCK

196. (No1)
   dCMP [nucleus] + H+ [nucleus] + UDP [nucleus] + 8.5208e-05 prot_P27707 [extracellular] -> deoxycytidine [nucleus] + UTP [nucleus]
   Genes: DCK

197. (reversible) (No1)
   deoxycytidine [nucleus] + UTP [nucleus] + 0.0015518 prot_P27707 [extracellular] -> dCMP [nucleus] + H+ [nucleus] + UDP [nucleus]
   Genes: DCK

198. (reversible) (No1)
   dCMP [nucleus] + dGTP [nucleus] + 3.8052e-06 prot_P30085 [extracellular] -> dCDP [nucleus] + dGDP [nucleus]
   Genes: CMPK1

199. (No1)
   dCDP [nucleus] + UDP [nucleus] + 1.4775e-06 prot_P30085 [extracellular] -> dCTP [nucleus] + UMP [nucleus]
   Genes: CMPK1

200. (arm)
   ADP + dCTP -> pmet_HMR_7891  (nucleus)
   Genes: NME1-NME2 or NME1 or NME2

201. (No1)
   1.9841e-07 prot_P15531 [extracellular] + pmet_HMR_7891 [nucleus] -> ATP [nucleus] + dCDP [nucleus]
   Genes: NME1

202. (No1)
   2 dCDP [nucleus] + 1.4775e-06 prot_P30085 [extracellular] -> dCMP [nucleus] + dCTP [nucleus]
   Genes: CMPK1

203. (reversible) (No1)
   dCMP [nucleus] + dCTP [nucleus] + 3.8052e-06 prot_P30085 [extracellular] -> 2 dCDP [nucleus]
   Genes: CMPK1

204. (No1)
   dADP [nucleus] + dCDP [nucleus] + 1.4775e-06 prot_P30085 [extracellular] -> dATP [nucleus] + dCMP [nucleus]
   Genes: CMPK1

205. (arm)
   ADP + dATP -> pmet_HMR_7892  (nucleus)
   Genes: NME1-NME2 or NME1 or NME2

206. (No1)
   1.9841e-07 prot_P15531 [extracellular] + pmet_HMR_7892 [nucleus] -> ATP [nucleus] + dADP [nucleus]
   Genes: NME1

207. (No1)
   dADP [nucleus] + UDP [nucleus] + 1.4775e-06 prot_P30085 [extracellular] -> dATP [nucleus] + UMP [nucleus]
   Genes: CMPK1

208. (reversible) (No1)
   dATP [nucleus] + UMP [nucleus] + 1.4775e-06 prot_P30085 [extracellular] -> dADP [nucleus] + UDP [nucleus]
   Genes: CMPK1

209. (No1)
   CDP [nucleus] + dADP [nucleus] + 1.4775e-06 prot_P30085 [extracellular] -> CMP [nucleus] + dATP [nucleus]
   Genes: CMPK1

210. (reversible) (No1)
   dATP [nucleus] + dCMP [nucleus] + 3.8052e-06 prot_P30085 [extracellular] -> dADP [nucleus] + dCDP [nucleus]
   Genes: CMPK1

211. (reversible) (arm)
   ATP + dADP -> pmet_HMR_7892_REV  (nucleus)
   Genes: NME1-NME2 or NME1 or NME2

212. (reversible) (No1)
   1.0522e-06 prot_P15531 [extracellular] + pmet_HMR_7892_REV [nucleus] -> ADP [nucleus] + dATP [nucleus]
   Genes: NME1

213. (reversible) (No1)
   CMP [nucleus] + dATP [nucleus] + 2.1368e-06 prot_P30085 [extracellular] -> CDP [nucleus] + dADP [nucleus]
   Genes: CMPK1

214. (No1)
   ADP [nucleus] + CDP [nucleus] + 1.4775e-06 prot_P30085 [extracellular] -> ATP [nucleus] + CMP [nucleus]
   Genes: CMPK1

215. (No1)
   CDP [nucleus] + dCDP [nucleus] + 1.4775e-06 prot_P30085 [extracellular] -> CTP [nucleus] + dCMP [nucleus]
   Genes: CMPK1

216. (reversible) (No1)
   CTP [nucleus] + dCMP [nucleus] + 3.8052e-06 prot_P30085 [extracellular] -> CDP [nucleus] + dCDP [nucleus]
   Genes: CMPK1

217. (No1)
   CDP [nucleus] + GDP [nucleus] + 7.3099e-06 prot_P30085 [extracellular] -> CMP [nucleus] + GTP [nucleus]
   Genes: CMPK1

218. (No1)
   2 CDP [nucleus] + 1.4775e-06 prot_P30085 [extracellular] -> CMP [nucleus] + CTP [nucleus]
   Genes: CMPK1

219. (reversible) (No1)
   CMP [nucleus] + CTP [nucleus] + 2.1368e-06 prot_P30085 [extracellular] -> 2 CDP [nucleus]
   Genes: CMPK1

220. (No1)
   CDP [nucleus] + UDP [nucleus] + 1.4775e-06 prot_P30085 [extracellular] -> CMP [nucleus] + UTP [nucleus]
   Genes: CMPK1

221. (arm)
   ADP + UTP -> pmet_HMR_7884  (nucleus)
   Genes: NME1-NME2 or NME1 or NME2

222. (No1)
   1.9841e-07 prot_P15531 [extracellular] + pmet_HMR_7884 [nucleus] -> ATP [nucleus] + UDP [nucleus]
   Genes: NME1

223. (No2)
   1.9841e-07 prot_P22392 [extracellular] + pmet_HMR_7884 [nucleus] -> ATP [nucleus] + UDP [nucleus]
   Genes: NME2

224. (reversible) (No1)
   UMP [nucleus] + UTP [nucleus] + 1.4775e-06 prot_P30085 [extracellular] -> 2 UDP [nucleus]
   Genes: CMPK1

225. (reversible) (No1)
   dCMP [nucleus] + UTP [nucleus] + 3.8052e-06 prot_P30085 [extracellular] -> dCDP [nucleus] + UDP [nucleus]
   Genes: CMPK1

226. (No1)
   dCDP [nucleus] + UDP [nucleus] + 1.4775e-06 prot_P30085 [extracellular] -> dCMP [nucleus] + UTP [nucleus]
   Genes: CMPK1

227. (reversible) (No1)
   ATP [nucleus] + dCMP [nucleus] + 3.8052e-06 prot_P30085 [extracellular] -> ADP [nucleus] + dCDP [nucleus]
   Genes: CMPK1

228. (No1)
   ADP [nucleus] + dCDP [nucleus] + 1.4775e-06 prot_P30085 [extracellular] -> ATP [nucleus] + dCMP [nucleus]
   Genes: CMPK1

229. (reversible) (No1)
   dCMP [nucleus] + GTP [nucleus] + 3.8052e-06 prot_P30085 [extracellular] -> dCDP [nucleus] + GDP [nucleus]
   Genes: CMPK1

230. (No1)
   dCDP [nucleus] + GDP [nucleus] + 7.3099e-06 prot_P30085 [extracellular] -> dCMP [nucleus] + GTP [nucleus]
   Genes: CMPK1

231. (No1)
   CDP [nucleus] + dCDP [nucleus] + 1.4775e-06 prot_P30085 [extracellular] -> CMP [nucleus] + dCTP [nucleus]
   Genes: CMPK1

232. (reversible) (No1)
   dCTP [nucleus] + UMP [nucleus] + 1.4775e-06 prot_P30085 [extracellular] -> dCDP [nucleus] + UDP [nucleus]
   Genes: CMPK1

233. (reversible) (arm)
   ATP + dCDP -> pmet_HMR_7891_REV  (nucleus)
   Genes: NME1-NME2 or NME1 or NME2

234. (reversible) (No1)
   1.0522e-06 prot_P15531 [extracellular] + pmet_HMR_7891_REV [nucleus] -> ADP [nucleus] + dCTP [nucleus]
   Genes: NME1

235. (reversible) (No1)
   CMP [nucleus] + dCTP [nucleus] + 2.1368e-06 prot_P30085 [extracellular] -> CDP [nucleus] + dCDP [nucleus]
   Genes: CMPK1

236. (reversible) (arm)
   ATP + CDP -> pmet_HMR_7885_REV  (nucleus)
   Genes: NME1-NME2 or NME1 or NME2

237. (reversible) (No1)
   1.0522e-06 prot_P15531 [extracellular] + pmet_HMR_7885_REV [nucleus] -> ADP [nucleus] + CTP [nucleus]
   Genes: NME1

238. (reversible) (No2)
   1.0522e-06 prot_P22392 [extracellular] + pmet_HMR_7885_REV [nucleus] -> ADP [nucleus] + CTP [nucleus]
   Genes: NME2

239. (reversible) (No2)
   1.0522e-06 prot_P22392 [extracellular] + pmet_HMR_7891_REV [nucleus] -> ADP [nucleus] + dCTP [nucleus]
   Genes: NME2

240. (reversible) (No1)
   CMP [nucleus] + UTP [nucleus] + 2.1368e-06 prot_P30085 [extracellular] -> CDP [nucleus] + UDP [nucleus]
   Genes: CMPK1

241. (reversible) (No2)
   1.0522e-06 prot_P22392 [extracellular] + pmet_HMR_7892_REV [nucleus] -> ADP [nucleus] + dATP [nucleus]
   Genes: NME2

242. (reversible) (No1)
   GTP [nucleus] + UMP [nucleus] + 1.4775e-06 prot_P30085 [extracellular] -> GDP [nucleus] + UDP [nucleus]
   Genes: CMPK1

243. (reversible) (No1)
   ATP [nucleus] + UMP [nucleus] + 1.4775e-06 prot_P30085 [extracellular] -> ADP [nucleus] + UDP [nucleus]
   Genes: CMPK1

244. (No2)
   1.9841e-07 prot_P22392 [extracellular] + pmet_HMR_7892 [nucleus] -> ATP [nucleus] + dADP [nucleus]
   Genes: NME2

245. (No2)
   1.9841e-07 prot_P22392 [extracellular] + pmet_HMR_7891 [nucleus] -> ATP [nucleus] + dCDP [nucleus]
   Genes: NME2

246. (reversible) (arm)
   ATP + dGDP -> pmet_HMR_7888_REV  (nucleus)
   Genes: NME1-NME2 or NME1 or NME2

247. (reversible) (No1)
   1.0522e-06 prot_P15531 [extracellular] + pmet_HMR_7888_REV [nucleus] -> ADP [nucleus] + dGTP [nucleus]
   Genes: NME1

248. (reversible) (No1)
   CMP [nucleus] + dGTP [nucleus] + 2.1368e-06 prot_P30085 [extracellular] -> CDP [nucleus] + dGDP [nucleus]
   Genes: CMPK1

249. (reversible) (No2)
   1.0522e-06 prot_P22392 [extracellular] + pmet_HMR_7888_REV [nucleus] -> ADP [nucleus] + dGTP [nucleus]
   Genes: NME2

250. (No2)
   1.9841e-07 prot_P22392 [extracellular] + pmet_HMR_7888 [nucleus] -> ATP [nucleus] + dGDP [nucleus]
   Genes: NME2

251. (No2)
   1.213e-06 prot_P22392 [extracellular] + pmet_HMR_7885 [nucleus] -> ATP [nucleus] + CDP [nucleus]
   Genes: NME2

252. (No1)
   GDP [cytosol] + UDP [cytosol] + 7.3099e-06 prot_P30085 [extracellular] -> GTP [cytosol] + UMP [cytosol]
   Genes: CMPK1

253. (No1)
   GDP [nucleus] + UDP [nucleus] + 7.3099e-06 prot_P30085 [extracellular] -> GTP [nucleus] + UMP [nucleus]
   Genes: CMPK1

254. (No1)
   ADP [mitochondria] + UDP [mitochondria] + 1.4775e-06 prot_Q5EBM0 [extracellular] -> ATP [mitochondria] + UMP [mitochondria]
   Genes: CMPK2

255. (arm)
   H2O + UMP -> pmet_HMR_7717  (mitochondria)
   Genes: NT5C2 or NT5C1A or NT5C3A or NT5C or NT5E or NT5C3B or NT5C1B or NT5M

256. (No1)
   9.6117e-07 prot_P49902 [extracellular] + pmet_HMR_7717 [mitochondria] -> Pi [mitochondria] + uridine [mitochondria]
   Genes: NT5C2

257. (No2)
   9.6117e-07 prot_Q9BXI3 [extracellular] + pmet_HMR_7717 [mitochondria] -> Pi [mitochondria] + uridine [mitochondria]
   Genes: NT5C1A

258. (No3)
   9.6117e-07 prot_Q9H0P0 [extracellular] + pmet_HMR_7717 [mitochondria] -> Pi [mitochondria] + uridine [mitochondria]
   Genes: NT5C3A

259. (No4)
   2.8607e-07 prot_Q8TCD5 [extracellular] + pmet_HMR_7717 [mitochondria] -> Pi [mitochondria] + uridine [mitochondria]
   Genes: NT5C

Subsystem: Nucleotide metabolism